Methanothermobacter_A_sp_ (MetabioinfomicsLab/Sanguineti_2025_code): seed.pwy303
Organism: an organism or community that the file does not name
3 reactions and 1 gene.

1. L-Aspartic acid:oxygen oxidoreductase (deaminating), EC 1.4.3.16
   H2O + O2 + L-Aspartate → H2O2 + NH3 + Oxaloacetate  (cytosol)
   Genes: mca_mca_bin_63425_contig_74482_1462_41
   KEGG R00357; MetaNetX MNXR96088

2. L-aspartate:oxygen oxidoreductase, EC 1.4.3.16
   O2 + L-Aspartate → H+ + H2O2 + Iminoaspartate  (cytosol)
   Genes: mca_mca_bin_63425_contig_74482_1462_41
   KEGG R00481; MetaNetX MNXR96094

3. L-aspartate : fumarate oxidoreductase (deaminating), EC 1.4.3.16
   L-Aspartate + Fumarate → H+ + Succinate + Iminoaspartate  (cytosol)
   Genes: mca_mca_bin_63425_contig_74482_1462_41